TFA model of The Consensus Genome-Scale Metabolic Model of Yeast (SchubertP/DeleteriousGenes): Pentose and glucuronate interconversions
Organism: Saccharomyces cerevisiae S288C
11 reactions and 5 genes.

reaction | equation | compartment | EC | gene rule | PMID
ABTDG: D-arabinitol:NAT 4-oxidoreductase | NAD + D-arabinitol => D-xylulose + H+ + NADH + flux forward coupling for R_ABTDG | cytoplasm | 1.1.1.11 | - | -
XYLK: xylulokinase | ATP + D-xylulose => ADP + D-xylulose 5-phosphate + H+ + flux forward coupling for R_XYLK | cytoplasm | 2.7.1.17 | XKS1 [YGR194C] | -
ARABR: arabinose reductase | H+ + L-arabinose + NADPH => L-arabinitol + NADP(+) + flux forward coupling for R_ARABR | cytoplasm | 1.1.1.-, 1.1.1.21 | GRE3 [YHR104W] | -
ABTD: L-arabinitol:NAD+ 4-oxidoreductase (L-xylulose-forming) | L-arabinitol + NAD => H+ + NADH + L-xylulose + flux forward coupling for R_ABTD | cytoplasm | 1.1.1.12 | - | -
XYLUR: Xylitol:NADP+ 4-oxidoreductase (L-xylulose-forming) | H+ + NADPH + L-xylulose => NADP(+) + xylitol + flux forward coupling for R_XYLUR | cytoplasm | 1.1.1.10 | - | -
XYLUR_REV: Xylitol:NADP+ 4-oxidoreductase (L-xylulose-forming) (rev) | NADP(+) + xylitol => H+ + NADPH + L-xylulose + flux reverse coupling for R_XYLUR | cytoplasm | 1.1.1.10 | - | -
XYLTD_D: xylitol dehydrogenase (D-xyulose-forming) | NAD + xylitol => D-xylulose + H+ + NADH + flux forward coupling for R_XYLTD_D | cytoplasm | 1.1.1.9 | XYL2 [YLR070C] | -
EPGALURSe: endopolygalacturonase | H2O + Pectin => D-galacturonate | extracellular | 3.2.1.15 | PGU1 [YJR153W] | 10028181
XYLR: xylose reductase | D-xylose + H+ + NADPH => NADP(+) + xylitol + flux forward coupling for R_XYLR | cytoplasm | 1.1.1.-, 1.1.1.21 | GRE3 [YHR104W] | -
RE1317C: D-Iditol:NAD+ 2-oxidoreductase | NAD + L-iditol => H+ + L-sorbose + NADH + flux forward coupling for R_RE1317C | cytoplasm | 1.1.1.14 | SOR2 [YDL246C] | -
RE1317C_REV: D-Iditol:NAD+ 2-oxidoreductase (rev) | H+ + L-sorbose + NADH => NAD + L-iditol + flux reverse coupling for R_RE1317C | cytoplasm | 1.1.1.14 | SOR2 [YDL246C] | -